A KEGG organism pathway
Organism: Gluconobacter oxydans 621H (Prokaryotes > Bacteria > Alphaproteobacteria > Gluconobacter)
Derived from the reference map by orthology, which does not show that the pathway is active here.

[Reaction sequence 1 (genes listed for only part of it)]
1. Sulfur-carrier protein => Adenylyl-[sulfur-carrier protein]. Reaction R07459. No gene is listed for this step.
2. Adenylyl-[sulfur-carrier protein] => Thiocarboxy-[sulfur-carrier protein]. Reaction R07461. No gene is listed for this step.
3. New starting compound: Glycine => Iminoglycine. Glycine + Oxygen <=> Iminoglycine + Hydrogen peroxide (R07463, EC 1.4.3.19). Catalysed by glycine oxidase: GOX2226.
4. 1-Deoxy-D-xylulose 5-phosphate + Iminoglycine + Thiocarboxy-[sulfur-carrier protein] => 2-[(2R,5Z)-2-Carboxy-4-methylthiazol-5(2H)-ylidene]ethyl phosphate. 1-Deoxy-D-xylulose 5-phosphate + Iminoglycine + Thiocarboxy-[sulfur-carrier protein] <=> 2-[(2R,5Z)-2-Carboxy-4-methylthiazol-5(2H)-ylidene]ethyl phosphate + Sulfur-carrier protein + 2 H2O (R10247, EC 2.8.1.10). Catalysed by thiazole synthase: GOX2227.
5. 2-[(2R,5Z)-2-Carboxy-4-methylthiazol-5(2H)-ylidene]ethyl phosphate => 2-(2-Carboxy-4-methylthiazol-5-yl)ethyl phosphate. Reaction R09977. No gene is listed for this step.
6. New starting compound: Aminoimidazole ribotide => 4-Amino-2-methyl-5-(phosphooxymethyl)pyrimidine. Aminoimidazole ribotide + S-Adenosyl-L-methionine <=> 4-Amino-2-methyl-5-(phosphooxymethyl)pyrimidine + 5'-Deoxyadenosine + L-Methionine + Formate + CO (R03472, EC 4.1.99.17). Catalysed by phosphomethylpyrimidine synthase: GOX2225.
7. 4-Amino-2-methyl-5-(phosphooxymethyl)pyrimidine => 4-Amino-5-hydroxymethyl-2-methylpyrimidine diphosphate. ATP + 4-Amino-2-methyl-5-(phosphooxymethyl)pyrimidine <=> ADP + 4-Amino-5-hydroxymethyl-2-methylpyrimidine diphosphate (R04509, EC 2.7.4.7). Catalysed by hydroxymethylpyrimidine/phosphomethylpyrimidine kinase: GOX2230.
8. 4-Amino-5-hydroxymethyl-2-methylpyrimidine diphosphate + 2-(2-Carboxy-4-methylthiazol-5-yl)ethyl phosphate => Thiamin monophosphate. 4-Amino-5-hydroxymethyl-2-methylpyrimidine diphosphate + 2-(2-Carboxy-4-methylthiazol-5-yl)ethyl phosphate <=> Thiamin monophosphate + Diphosphate + CO2 (R10712, EC 2.5.1.3). Catalysed by thiamine-phosphate pyrophosphorylase: GOX2228, GOX0009, GOX0229.
9. Thiamin monophosphate => Thiamin diphosphate. ATP + Thiamin monophosphate <=> ADP + Thiamin diphosphate (R00617, EC 2.7.4.16). Catalysed by thiamine-monophosphate kinase: GOX2416.

[Reaction sequence 2 (genes listed for only part of it)]
1. 5-(2-Hydroxyethyl)-4-methylthiazole => 4-Methyl-5-(2-phosphooxyethyl)thiazole. Reaction R04448. No gene is listed for this step.
2. New starting compound: 4-Amino-5-hydroxymethyl-2-methylpyrimidine => 4-Amino-2-methyl-5-(phosphooxymethyl)pyrimidine. ATP + 4-Amino-5-hydroxymethyl-2-methylpyrimidine <=> ADP + 4-Amino-2-methyl-5-(phosphooxymethyl)pyrimidine (R03471, EC 2.7.1.49). Catalysed by hydroxymethylpyrimidine/phosphomethylpyrimidine kinase: GOX2230.
3. 4-Amino-2-methyl-5-(phosphooxymethyl)pyrimidine => 4-Amino-5-hydroxymethyl-2-methylpyrimidine diphosphate. Reaction R04509 (GOX2230), as in step 7 of reaction sequence 1.
4. 4-Amino-5-hydroxymethyl-2-methylpyrimidine diphosphate + 4-Methyl-5-(2-phosphooxyethyl)thiazole => Thiamin monophosphate. 4-Amino-5-hydroxymethyl-2-methylpyrimidine diphosphate + 4-Methyl-5-(2-phosphooxyethyl)thiazole <=> Diphosphate + Thiamin monophosphate (R03223, EC 2.5.1.3). Catalysed by thiamine-phosphate pyrophosphorylase: GOX2228, GOX0009, GOX0229.

[Further reactions]
Thiamin diphosphate => Thiamin triphosphate. Thiamin diphosphate + ADP <=> Thiamin triphosphate + AMP (R11319, EC 2.7.4.3). Catalysed by adenylate kinase: GOX0359.
D-Glyceraldehyde 3-phosphate + Pyruvate => 1-Deoxy-D-xylulose 5-phosphate. Pyruvate + D-Glyceraldehyde 3-phosphate <=> 1-Deoxy-D-xylulose 5-phosphate + CO2 (R05636, EC 2.2.1.7). Catalysed by 1-deoxy-D-xylulose-5-phosphate synthase: GOX0252.
[Enzyme]-cysteine + L-Cysteine => [Enzyme]-S-sulfanylcysteine. [Enzyme]-cysteine + L-Cysteine <=> [Enzyme]-S-sulfanylcysteine + L-Alanine (R07460, EC 2.8.1.7). Catalysed by cysteine desulfurase: GOX1369, GOX1368.

This pathway is Thiamine metabolism - Gluconobacter oxydans 621H.
KEGG pathway gox00730
Class: Metabolism > Metabolism of cofactors and vitamins
